Cardiolipin Biosynthesis CL(i-12:0/i-17:0/18:2(9Z,11Z)/i-12:0) (SMP0052684, PW053592)

Organism: Homo sapiens
Category: Disease

Description:
Cardiolipin (CL) is an important component of the inner mitochondrial membrane where it constitutes about 20% of the total lipid composition. It is essential for the optimal function of numerous enzymes that are involved in mitochondrial energy metabolism. (Wikipedia) Cardiolipin biosynthesis occurs mainly in the mitochondria, but there also exists an alternative synthesis route for CDP-diacylglycerol that takes place in the endoplasmic reticulum. This second route may supplement this pathway. All membrane-localized enzymes are coloured dark green in the image. First, dihydroxyacetone phosphate (or glycerone phosphate) from glycolysis is used by the cytosolic enzyme glycerol-3-phosphate dehydrogenase [NAD(+)] to synthesize sn-glycerol 3-phosphate. Second, the mitochondrial outer membrane enzyme glycerol-3-phosphate acyltransferase esterifies an acyl-group to the sn-1 position of sn-glycerol 3-phosphate to form 1-acyl-sn-glycerol 3-phosphate (lysophosphatidic acid or LPA). Third, the enzyme 1-acyl-sn-glycerol-3-phosphate acyltransferase converts LPA into phosphatidic acid (PA or 1,2-diacyl-sn-glycerol 3-phosphate) by esterifying an acyl-group to the sn-2 position of the glycerol backbone. PA is then transferred to the inner mitochondrial membrane to continue cardiolipin synthesis. Fourth, magnesium-dependent phosphatidate cytidylyltransferase catalyzes the conversion of PA into CDP-diacylglycerol. Fifth, CDP-diacylglycerol--glycerol-3-phosphate 3-phosphatidyltransferase synthesizes phosphatidylglycerophosphate (PGP). Sixth, phosphatidylglycerophosphatase and protein-tyrosine phosphatase dephosphorylates PGP to form phosphatidylglycerol (PG). Last, cardiolipin synthase catalyzes the synthesis of cardiolipin by transferring a phosphatidyl group from a second CDP-diacylglycerol to PG. It requires a divalent metal cation cofactor. Newly synthesized cardiolipins undergo remodeling, a process carried out by the enzyme tafazzin. A mutated tafazzin gene disrupts this post-synthetic remodeling and causes Barth syndrome (BTHS), an X-linked human disease (PMID: 16973164). BTHS patients seem to lack acyl specificity and consequently, many potential cardiolipin species can exist (PMID: 16226238).

Reactions and transport:
1. NADH + Dihydroxyacetone phosphate + Hydrogen Ion => NAD + Glycerol 3-phosphate; catalysed by Glycerol-3-phosphate dehydrogenase [NAD(+)], cytoplasmic (GPD1)
2. Isododecanoyl-CoA + Glycerol 3-phosphate => Coenzyme A + LPA(i-12:0/0:0); catalysed by Glycerol-3-phosphate acyltransferase 1, mitochondrial (GPAM)
3. LPA(i-12:0/0:0) + Isoheptadecanoyl-CoA => Coenzyme A + PA(i-12:0/i-17:0); catalysed by 1-acyl-sn-glycerol-3-phosphate acyltransferase epsilon (AGPAT5)
4. Cytidine triphosphate + PA(i-12:0/i-17:0) => CDP-DG(i-12:0/i-17:0) + Pyrophosphate; catalysed by Phosphatidate cytidylyltransferase 2 (CDS2); EC 2.7.7.41
5. CDP-DG(i-12:0/i-17:0) + Glycerol 3-phosphate => Cytidine monophosphate + PGP(i-12:0/i-17:0); catalysed by CDP-diacylglycerol--glycerol-3-phosphate 3-phosphatidyltransferase, mitochondrial (PGS1); EC 2.7.8.5
6. PGP(i-12:0/i-17:0) + Water => PG(i-12:0/i-17:0) + Phosphate; catalysed by Phosphatidylglycerophosphatase and protein-tyrosine phosphatase 1 (PTPMT1)
7. CDP-DG(18:2(9Z,11Z)/i-12:0) + PG(i-12:0/i-17:0) => Cytidine monophosphate + CL(i-12:0/i-17:0/18:2(9Z,11Z)/i-12:0); catalysed by Cardiolipin synthase (CRLS1)

Linked pathways:
Glycolysis via Dihydroxyacetone phosphate

Proteins:
Phosphatidate cytidylyltransferase 2 (CDS2, O95674); Cardiolipin synthase (CRLS1, Q9UJA2); CDP-diacylglycerol--glycerol-3-phosphate 3-phosphatidyltransferase, mitochondrial (PGS1, Q32NB8); Glycerol-3-phosphate acyltransferase 1, mitochondrial (GPAM, Q9HCL2); Glycerol-3-phosphate dehydrogenase [NAD(+)], cytoplasmic (GPD1, P21695); Phosphatidylglycerophosphatase and protein-tyrosine phosphatase 1 (PTPMT1, Q8WUK0); 1-acyl-sn-glycerol-3-phosphate acyltransferase epsilon (AGPAT5, Q9NUQ2)

Metabolites:
CDP-DG(18:2(9Z,11Z)/i-12:0); CDP-DG(i-12:0/i-17:0); CL(i-12:0/i-17:0/18:2(9Z,11Z)/i-12:0); Coenzyme A; Cytidine monophosphate; Cytidine triphosphate; Dihydroxyacetone phosphate; Glycerol 3-phosphate; Hydrogen Ion; Isododecanoyl-CoA; Isoheptadecanoyl-CoA; LPA(i-12:0/0:0); NAD; NADH; PA(i-12:0/i-17:0); PG(i-12:0/i-17:0); PGP(i-12:0/i-17:0); Phosphate; Pyrophosphate; Water

References:
PMID 16678169, PMID 21173190, PMID 22409430, PMID 18238778, PMID 16460752, PMID 24549054, PMID 7772607, PMID 14702039, PMID 17974005